A KEGG organism pathway
Organism: Cupriavidus sp. ISTL7 (Prokaryotes > Bacteria > Betaproteobacteria > Cupriavidus)
Genes are placed on KEGG's reference pathway by orthology. The organism may not use every step.
Only part of this genome's gene assignments is listed here.

Genes:
rplA (IC580_13630): large subunit ribosomal protein L1 [K02863]
rplK (IC580_13635): large subunit ribosomal protein L11 [K02867]
rplN (IC580_13520): large subunit ribosomal protein L14 [K02874]
rplO (IC580_13475): large subunit ribosomal protein L15 [K02876]
rplP (IC580_13535): large subunit ribosomal protein L16 [K02878]
rplQ (IC580_13435): large subunit ribosomal protein L17 [K02879]
rplR (IC580_13490): large subunit ribosomal protein L18 [K02881]
rplB (IC580_13555): large subunit ribosomal protein L2 [K02886]
rplT (IC580_05445): large subunit ribosomal protein L20 [K02887]
rplU (IC580_12520): large subunit ribosomal protein L21 [K02888]
rplV (IC580_13545): large subunit ribosomal protein L22 [K02890]
rplW (IC580_13560): large subunit ribosomal protein L23 [K02892]
rplX (IC580_13515): large subunit ribosomal protein L24 [K02895]
rpmA (IC580_12515): large subunit ribosomal protein L27 [K02899]
rpmB (IC580_11660): large subunit ribosomal protein L28 [K02902]
rpmC (IC580_13530): large subunit ribosomal protein L29 [K02904]
rplC (IC580_13570): large subunit ribosomal protein L3 [K02906]
rpmD (IC580_13480): large subunit ribosomal protein L30 [K02907]
rpmF (IC580_09735): large subunit ribosomal protein L32 [K02911]
rpmG (IC580_11665): large subunit ribosomal protein L33 [K02913]
rpmH (IC580_00010): large subunit ribosomal protein L34 [K02914]
rpmI (IC580_05440): large subunit ribosomal protein L35 [K02916]
rpmJ (IC580_13460): large subunit ribosomal protein L36 [K02919]
rplE (IC580_13510): large subunit ribosomal protein L5 [K02931]
rplL (IC580_13620): large subunit ribosomal protein L7/L12 [K02935]
rpsA (IC580_03620): small subunit ribosomal protein S1 [K02945]
rpsK (IC580_13450): small subunit ribosomal protein S11 [K02948]
rpsL (IC580_13595): small subunit ribosomal protein S12 [K02950]
rpsM (IC580_13455): small subunit ribosomal protein S13 [K02952]
rpsN (IC580_13505): small subunit ribosomal protein S14 [K02954]
rpsO (IC580_04460): small subunit ribosomal protein S15 [K02956]
rpsP (IC580_03760): small subunit ribosomal protein S16 [K02959]
rpsQ (IC580_13525): small subunit ribosomal protein S17 [K02961]
rpsS (IC580_13550): small subunit ribosomal protein S19 [K02965]
rpsB (IC580_06045): small subunit ribosomal protein S2 [K02967]
IC580_10240: 30S ribosomal protein S21 [K02970]
rpsC (IC580_13540): small subunit ribosomal protein S3 [K02982]
rpsD (IC580_13445): small subunit ribosomal protein S4 [K02986]
rpsE (IC580_13485): small subunit ribosomal protein S5 [K02988]
rpsF (IC580_05655): small subunit ribosomal protein S6 [K02990]
rpsG (IC580_13590): small subunit ribosomal protein S7 [K02992]
rpsH (IC580_13500): small subunit ribosomal protein S8 [K02994]
rpsI (IC580_02160): small subunit ribosomal protein S9 [K02996]

Name of this pathway: Ribosome - Cupriavidus sp. ISTL7
KEGG pathway cupr03010
Class: Genetic Information Processing > Translation
